One subsystem of AGORA 1.03 Clostridium saccharoperbutylacetonicum N1-4(HMT), a genome-scale metabolic model of Clostridium saccharoperbutylacetonicum N1-4(HMT): 11 reactions and 17 genes.

1. Acetyl Coenzyme A C-Acetyltransferase, EC 2.3.1.9
   2 Acetyl-CoA ⇌ Acetoacetyl-CoA + CoA  (cytosol)
   Genes: (g.32397.CDS.1424 or g.32397.CDS.2352 or g.32397.CDS.5343) or (g.32397.CDS.2352 or g.32397.CDS.1921 or g.32397.CDS.5343 or g.32397.CDS.1424 or g.32397.CDS.2761 or g.32397.CDS.763)

2. anthranilate synthase, EC 4.1.3.27
   chorismate + L-glutamine → anthranilate + L-glutamate(1-) + H+ + pyruvate  (cytosol)
   Genes: 931276.4.peg.2530 or 931276.4.peg.2531

3. anthranilate phosphoribosyltransferase, EC 2.4.2.18
   anthranilate + 5-Phospho-alpha-D-ribose 1-diphosphate → Diphosphate + N-(5-Phospho-D-ribosyl)anthranilate  (cytosol)
   Genes: 931276.4.peg.2529

4. phosphoribosylanthranilate isomerase, EC 5.3.1.24
   N-(5-Phospho-D-ribosyl)anthranilate ⇌ 1-(2-Carboxyphenylamino)-1-deoxy-D-ribulose 5-phosphate  (cytosol)
   Genes: 931276.4.peg.2527

5. indole-3-glycerol-phosphate synthase, EC 4.1.1.48
   1-(2-Carboxyphenylamino)-1-deoxy-D-ribulose 5-phosphate + H+ → C-(3-Indolyl)-glycerol 3-phosphate + CO2 + H2O  (cytosol)
   Genes: 931276.4.peg.2528

6. tryptophan synthase (indoleglycerol phosphate), EC 4.2.1.20
   C-(3-Indolyl)-glycerol 3-phosphate + L-serine → Glyceraldehyde 3-phosphate + H2O + L-tryptophan  (cytosol)
   Genes: 931276.4.peg.2525 or 931276.4.peg.2526

7. Tryptophan 2-monooxygenase
   O2 + L-tryptophan ⇌ CO2 + H2O + Indole-3-acetamide  (cytosol)
   Genes: g.32397.CDS.2828 or g.32397.CDS.3958

8. tryptophan transaminase, EC 2.6.1.27
   2-Oxoglutarate + L-tryptophan ⇌ L-glutamate(1-) + Indolepyruvate  (cytosol)
   Genes: 931276.5.peg.1498 or 931276.5.peg.3398

9. tryptophan synthase (indoleglycerol phosphate), EC 4.1.2.8, 4.2.1.20
   C-(3-Indolyl)-glycerol 3-phosphate → Glyceraldehyde 3-phosphate + Indole  (cytosol)
   Genes: 931276.4.peg.2525 or 931276.4.peg.2526

10. tryptophan synthase (indole), EC 4.2.1.122, 4.2.1.20
   Indole + L-serine → H2O + L-tryptophan  (cytosol)
   Genes: 931276.4.peg.2525 or 931276.4.peg.2526

11. anthranilate synthase 2, EC 4.1.3.27
   chorismate + Ammonium → anthranilate + H2O + H+ + pyruvate  (cytosol)
   Genes: 931276.4.peg.2530 or 931276.4.peg.2531

Subsystem: Tryptophan metabolism